One subsystem of Path2Models BMID000000142153, a genome-scale metabolic model of Felis catus: 2 reactions and 4 genes.
The model assigns no subsystems; reactions are grouped by the KEGG pathway of their KEGG reaction, so a group may be only a fragment of its pathway. Arrows are two-way because the pipeline did not curate directions.

1. Testosterone:NADP+ 17-oxidoreductase, EC 1.1.1.239, 1.1.1.51, 1.1.1.62, 1.1.1.63, 1.1.1.64
   H(+) + androstenedione + NADPH <-> testosterone + NADP(+)  (intracellular)
   Genes: HSD17B3 or HSD17B2 or HSD17B8 or HSD17B6

2. Testosterone:NAD+ 17-oxidoreductase, EC 1.1.1.239, 1.1.1.51, 1.1.1.62, 1.1.1.63
   H(+) + NADH(2-) + androstenedione <-> testosterone + NAD(+)  (intracellular)
   Genes: HSD17B2 or HSD17B8 or HSD17B6 or HSD17B3

Subsystem: Steroid degradation